output_pathwaytools_LF82 (PaulineGHG/aucomana): gluconeogenesis III
Organism: an organism or community that the file does not name
9 reactions and 12 genes.

- 2-phospho-D-glycerate <-> H2O + phosphoenolpyruvate in the cytosol. enolase, encoded by LF82_0562.
- β-D-fructose 1,6-bisphosphate <-> glycerone phosphate + D-glyceraldehyde 3-phosphate in the cytosol. Fructose-bisphosphate aldolase, encoded by (LF82_0623) or (LF82_538).
- D-glyceraldehyde 3-phosphate <-> glycerone phosphate in the cytosol. Triosephosphate isomerase, encoded by LF82_2292.
- D-glyceraldehyde 3-phosphate + phosphate + NAD+ <-> H+ + 3-phospho-D-glyceroyl phosphate + NADH in the cytosol. glyceraldehyde-3-phosphate dehydrogenase c, encoded by (LF82_0802) or (LF82_0801).
- 3-phospho-D-glycerate + ATP <-> 3-phospho-D-glyceroyl phosphate + ADP in the cytosol. Phosphoglycerate kinase, encoded by LF82_1630.
- β-D-fructose 1,6-bisphosphate + H2O -> phosphate + β-D-fructofuranose 6-phosphate in the cytosol. Fructose-1,6-bisphosphatase class II glpX, encoded by (LF82_0625) or (LF82_0874).
- D-glucopyranose 6-phosphate <-> β-D-fructofuranose 6-phosphate in the cytosol. glucose-6-phosphate isomerase, encoded by LF82_1629.
- (S)-malate + NAD+ <-> oxaloacetate + NADH + H+ in the cytosol. Malate dehydrogenase, encoded by LF82_1284.
- 2-phospho-D-glycerate <-> 3-phospho-D-glycerate in the cytosol. phosphoglycerate mutase gpmB, encoded by LF82_3719.

Genes: LF82_0562, LF82_0623, LF82_538, LF82_0625, LF82_0874, LF82_0802, LF82_0801, LF82_1284, LF82_1629, LF82_1630, LF82_3719, LF82_2292